Path2Models BMID000000140383: Lipopolysaccharide biosynthesis
Organism: Pseudomonas syringae pv. tomato (strain DC3000)
18 reactions and 15 genes.
The model assigns no subsystems; reactions are grouped by the KEGG pathway of their KEGG reaction, so a group may be only a fragment of its pathway. Arrows are two-way because the pipeline did not curate directions.

- sedoheptulose 7-phosphate(2-) ⇌ D-glycero-beta-D-manno-heptose 7-phosphate in the intracellular. D-glycero-beta-D-manno-heptose-7-phosphate aldose-ketose-isomerase (EC 5.3.1.28), encoded by PSPTO_RS22910 [PSPTO_4421].
- H(+) + D-glycero-beta-D-manno-heptose 1,7-bisphosphate + ADP ⇌ D-glycero-beta-D-manno-heptose 7-phosphate + ATP in the intracellular. ATP:D-glycero-beta-D-manno-heptose 7-phosphate 1-phosphotransferase (EC 2.7.1.167), encoded by hldE [PSPTO_4983].
- D-glycero-beta-D-manno-heptose 1,7-bisphosphate + H2O ⇌ D-glycero-beta-D-manno-heptose 1-phosphate + phosphate in the intracellular. D-glycero-beta-D-manno-heptose 1,7-bisphosphate 7-phosphohydrolase (EC 3.1.3.82), encoded by gmhB [PSPTO_0186].
- H(+) + D-glycero-beta-D-manno-heptose 1-phosphate + ATP ⇌ diphosphate(3-) + ADP-D-glycero-D-manno-heptose(2-) in the intracellular. ATP:D-glycero-beta-D-manno-heptose 1-phosphate adenylyltransferase (EC 2.7.7.70), encoded by hldE [PSPTO_4983].
- H(+) + diphosphate(3-) + CMP-3-deoxy-D-manno-octulosonate ⇌ CTP(3-) + 3-deoxy-D-manno-octulosonate in the intracellular. CTP:3-deoxy-D-manno-octulosonate cytidylyltransferase (EC 2.7.7.38), encoded by kdsB [PSPTO_3843].
- phosphate + 3-deoxy-D-manno-octulosonate ⇌ 8-phosphonato-3-deoxy-D-manno-oct-2-ulosonate(3-) + H2O in the intracellular. 3-Deoxy-D-manno-octulosonate-8-phosphate 8-phosphohydrolase (EC 3.1.3.45), encoded by PSPTO_RS23050 [PSPTO_4449].
- D-arabinose 5-phosphate + H2O + phosphoenolpyruvate ⇌ 8-phosphonato-3-deoxy-D-manno-oct-2-ulosonate(3-) + phosphate in the intracellular. phosphoenolpyruvate:D-arabinose-5-phosphate C-(1-carboxyvinyl)transferase (phosphate-hydrolysing, 2-carboxy-2-oxoethyl-forming) (EC 2.5.1.55, 4.1.2.16), encoded by kdsA [PSPTO_1553].
- (KDO)2-(lauroyl)-lipid IVA + holo-[acyl-carrier protein] ⇌ a dodecanoyl-[acp] + (KDO)2-lipid IVA in the intracellular. R05146 (EC 2.3.1.-), encoded by PSPTO_RS00965 [PSPTO_0182] or PSPTO_RS20055 [PSPTO_3871].
- H(+) + CMP + (KDO)2-lipid IVA ⇌ (KDO)-lipid IVA + CMP-3-deoxy-D-manno-octulosonate in the intracellular. CMP-3-deoxy-D-manno-oct-2-ulosonate:(KDO)-lipid IVA 3-deoxy-D-manno-oct-2-ulosonate transferase (EC 2.4.99.13), encoded by waaA [PSPTO_4978].
- H(+) + (KDO)-lipid IVA + CMP ⇌ lipid IVA(4-) + CMP-3-deoxy-D-manno-octulosonate in the intracellular. CMP-3-deoxy-D-manno-oct-2-ulosonate:lipid IVA 3-deoxy-D-manno-oct-2-ulosonate transferase (EC 2.4.99.12), encoded by waaA [PSPTO_4978].
- H(+) + lipid IVA(4-) + ADP ⇌ lipid A disaccharide + ATP in the intracellular. ATP:2,3,2',3'-tetrakis(3-hydroxytetradecanoyl)-D-glucosaminyl-beta-D-1,6-glucosaminyl-alpha-phosphate 4-O'-phosphotransferase (EC 2.7.1.130), encoded by lpxK [PSPTO_3845].
- H(+) + lipid A disaccharide + UDP ⇌ UDP-2,3-bis(3-hydroxytetradecanoyl)-D-glucosamine(2-) + lipid X(2-) in the intracellular. UDP-2,3-bis(3-hydroxytetradecanoyl)glucosamine:2,3-bis-(3-hydroxytetradecanoyl)-alpha-D-glucosaminyl-1-phosphate 2,3-bis(3-hydroxytetradecanoyl)-glucosaminyltransferase (EC 2.4.1.182), encoded by lpxB [PSPTO_1547].
- 2 H(+) + lipid X(2-) + UMP(2-) ⇌ UDP-2,3-bis(3-hydroxytetradecanoyl)-D-glucosamine(2-) + H2O in the intracellular. UDP-2,3-bis[(3R)-3-hydroxymyristoyl]-alpha-D-glucosamine 2,3-bis[(3R)-3-hydroxymyristoyl]-beta-D-glucosaminyl 1-phosphate phosphohydrolase (EC 3.6.1.54), encoded by lpxH [PSPTO_3745].
- UDP-2,3-bis(3-hydroxytetradecanoyl)-D-glucosamine(2-) + holo-[acyl-carrier protein] ⇌ (3R)-3-Hydroxytetradecanoyl-[acyl-carrier protein] + UDP-3-O-[(3R)-3-hydroxytetradecanoyl]-D-glucosamine(1-) in the intracellular. (3R)-3-hydroxymyristoyl-[acyl-carrier protein]:UDP-3-O-[(3R)-3-hydroxymyristoyl]-alpha-D-glucosamine N-acetyltransferase (EC 2.3.1.191), encoded by lpxD [PSPTO_1544].
- UDP-3-O-[(3R)-3-hydroxytetradecanoyl]-N-acetyl-alpha-D-glucosamine + holo-[acyl-carrier protein] ⇌ (3R)-3-Hydroxytetradecanoyl-[acyl-carrier protein] + UDP-N-acetyl-alpha-D-glucosamine(2-) in the intracellular. (R)-3-Hydroxytetradecanoly-[acyl-carrier-protein]:UDP-N-acetyl-glucosamine 3-O-(3-hydroxytetradecanoyl)transferase (EC 2.3.1.129), encoded by lpxA [PSPTO_1546].
- H2O + UDP-3-O-[(3R)-3-hydroxytetradecanoyl]-N-acetyl-alpha-D-glucosamine ⇌ UDP-3-O-[(3R)-3-hydroxytetradecanoyl]-D-glucosamine(1-) + acetate in the intracellular. UDP-3-O-[(3R)-3-hydroxymyristoyl]-N-acetylglucosamine amidohydrolase (EC 3.5.1.108), encoded by lpxC [PSPTO_4402].
- H2O + D-glycero-alpha-D-manno-heptose 1,7-bisphosphate ⇌ D-glycero-alpha-D-manno-heptose 1-phosphate + phosphate in the intracellular. D-glycero-alpha-D-manno-heptose 1,7-bisphosphate 7-phosphohydrolase (EC 3.1.3.83), encoded by gmhB [PSPTO_0186].
- sedoheptulose 7-phosphate(2-) ⇌ D-glycero-alpha-D-manno-heptose 7-phosphate in the intracellular. D-glycero-alpha-D-manno-heptose 7-phosphate aldose-ketose-isomerase (EC 5.3.1.28), encoded by PSPTO_RS22910 [PSPTO_4421].

Genes: kdsB, PSPTO_RS23050, lpxK, lpxB, PSPTO_RS22910, gmhB, hldE, PSPTO_RS00965, PSPTO_RS20055, waaA, lpxH, kdsA, lpxD, lpxC, lpxA